One subsystem of Model Exported from COBRA Toolbox (hongzhonglu/yeast_GEM_multi_omics_analysis), a genome-scale metabolic model of Saccharomyces cerevisiae S288C: 22 reactions and 11 genes.

1. cis-prenyltransferase step 01
   farnesyl diphosphate + isopentenyl diphosphate => diphosphate + geranylgeranyl diphosphate  (cytoplasm)
   Genes: RER2 [YBR002C] or SRT1 [YMR101C]

2. cis-prenyltransferase step 03
   isopentenyl diphosphate + pentaprenyl diphosphate => diphosphate + hexaprenyl diphosphate  (cytoplasm)
   Genes: RER2 [YBR002C] or SRT1 [YMR101C]

3. cis-prenyltransferase step 04
   hexaprenyl diphosphate + isopentenyl diphosphate => diphosphate + heptaprenyl diphosphate  (cytoplasm)
   Genes: RER2 [YBR002C] or SRT1 [YMR101C]

4. cis-prenyltransferase step 05
   heptaprenyl diphosphate + isopentenyl diphosphate => diphosphate + octaprenyl diphosphate  (cytoplasm)
   Genes: RER2 [YBR002C] or SRT1 [YMR101C]

5. cis-prenyltransferase step 06
   isopentenyl diphosphate + octaprenyl diphosphate => diphosphate + nonaprenyl diphosphate  (cytoplasm)
   Genes: RER2 [YBR002C] or SRT1 [YMR101C]

6. cis-prenyltransferase step 07
   isopentenyl diphosphate + nonaprenyl diphosphate => decaprenyl diphosphate + diphosphate  (cytoplasm)
   Genes: RER2 [YBR002C] or SRT1 [YMR101C]

7. cis-prenyltransferase step 08
   decaprenyl diphosphate + isopentenyl diphosphate => diphosphate + undecaprenyl diphosphate  (cytoplasm)
   Genes: RER2 [YBR002C] or SRT1 [YMR101C]

8. cis-prenyltransferase step 09
   isopentenyl diphosphate + undecaprenyl diphosphate => diphosphate + dodecaprenyl diphosphate  (cytoplasm)
   Genes: RER2 [YBR002C] or SRT1 [YMR101C]

9. cis-prenyltransferase step 10
   dodecaprenyl diphosphate + isopentenyl diphosphate => diphosphate + tridecaprenyl diphosphate  (cytoplasm)
   Genes: RER2 [YBR002C] or SRT1 [YMR101C]

10. cis-prenyltransferase step 11
   isopentenyl diphosphate + tridecaprenyl diphosphate => diphosphate + tetradecaprenyl diphosphate  (cytoplasm)
   Genes: RER2 [YBR002C] or SRT1 [YMR101C]

11. cis-prenyltransferase step 12
   isopentenyl diphosphate + tetradecaprenyl diphosphate => diphosphate + pentadecaprenyl diphosphate  (cytoplasm)
   Genes: RER2 [YBR002C] or SRT1 [YMR101C]

12. cis-prenyltransferase step 13
   isopentenyl diphosphate + pentadecaprenyl diphosphate => diphosphate + hexadecaprenyl diphosphate  (cytoplasm)
   Genes: RER2 [YBR002C] or SRT1 [YMR101C]

13. hydroxymethylglutaryl CoA synthase
   acetoacetyl-CoA + acetyl-CoA + H2O => 3-hydroxy-3-methylglutaryl-CoA + CoA + H+  (cytoplasm)
   Genes: ERG13 [YML126C]
   Note: alternative MetaNetX ID MNXR100660 (PR #220)

14. hydroxymethylglutaryl CoA reductase
   3-hydroxy-3-methylglutaryl-CoA + 2 H+ + 2 NADPH => (R)-mevalonate + CoA + 2 NADP(+)  (cytoplasm)
   Genes: HMG2 [YLR450W] or HMG1 [YML075C]
   Note: alternative MetaNetX ID MNXR100659 (PR #220)

15. mevalonate kinase (ctp)
   (R)-mevalonate + CTP => (R)-5-phosphomevalonic acid + CDP + H+  (cytoplasm)
   Genes: ERG12 [YMR208W]

16. phosphomevalonate kinase
   (R)-5-phosphomevalonic acid + ATP => (R)-5-diphosphomevalonic acid + ADP  (cytoplasm)
   Genes: ERG8 [YMR220W]

17. mevalonate pyrophoshate decarboxylase
   (R)-5-diphosphomevalonic acid + ATP => ADP + CO2 + isopentenyl diphosphate + phosphate  (cytoplasm)
   Genes: MVD1 [YNR043W]

18. dimethylallyltranstransferase
   isopentenyl diphosphate + prenyl diphosphate(3-) => diphosphate + geranyl diphosphate  (cytoplasm)
   Genes: ERG20 [YJL167W]

19. geranyltranstransferase
   geranyl diphosphate + isopentenyl diphosphate => farnesyl diphosphate + diphosphate  (cytoplasm)
   Genes: ERG20 [YJL167W]

20. isopentenyl-diphosphate D-isomerase
   isopentenyl diphosphate <=> prenyl diphosphate(3-)  (cytoplasm)
   Genes: IDI1 [YPL117C]

21. hydroxymethylglutaryl CoA synthase
   acetoacetyl-CoA + acetyl-CoA + H2O => 3-hydroxy-3-methylglutaryl-CoA + CoA + H+  (cytoplasm)
   Genes: ERG13 [YML126C]

22. S-Adenosyl-L-methionine:protein-C-terminal-S-farnesyl-L-cysteine O-methyltransferase
   S-adenosyl-L-methionine + Protein C-terminal S-farnesyl-L-cysteine <=> S-adenosyl-L-homocysteine + Protein C-terminal S-farnesyl-L-cysteine methyl ester  (cytoplasm)
   Genes: STE14 [YDR410C]
   Note: added after new annotation (PR #142)

Subsystem: Terpenoid backbone biosynthesis